# Taurine and hypotaurine metabolism - Synechocystis sp. PCC 6803 GT-S
KEGG pathway syy00430
Organism: Synechocystis sp. PCC 6803 GT-S (Prokaryotes > Bacteria > Cyanobacteriota > Synechocystis)
The steps and any description are KEGG's general ones. This genome's genes are matched to them by orthology.
Class: Metabolism > Metabolism of other amino acids

Phosphate acetyltransferase-acetate kinase pathway, acetyl-CoA => acetate (module M00579, complete in this genome)
(1) Acetyl-CoA <=> Acetyl phosphate. Acetyl-CoA + Orthophosphate <=> CoA + Acetyl phosphate (R00230, EC 2.3.1.8). Catalysed by phosphate acetyltransferase: pta (SYNGTS_1131).
(2) Acetyl phosphate <=> Acetate. ATP + Acetate <=> ADP + Acetyl phosphate (R00315, EC 2.7.2.1). Catalysed by acetate kinase: ackA (SYNGTS_0613).

Further reactions
- L-Cysteate => Taurine. L-Cysteate <=> Taurine + CO2 (R01682, EC 4.1.1.15). Catalysed by glutamate decarboxylase: gad (SYNGTS_0488).
- Taurine => 5-L-Glutamyl-taurine. (5-L-Glutamyl)-peptide + Taurine <=> Peptide + 5-L-Glutamyl-taurine (R01687, EC 2.3.2.2). Catalysed by gamma-glutamyltranspeptidase / glutathione hydrolase: ggt (SYNGTS_1695).
- L-Alanine <=> Pyruvate. L-Alanine + NAD+ + H2O <=> Pyruvate + Ammonia + NADH + H+ (R00396, EC 1.4.1.1). Catalysed by alanine dehydrogenase: sll1682 (SYNGTS_0214).
- 3-Sulfino-L-alanine => Hypotaurine. 3-Sulfino-L-alanine <=> Hypotaurine + CO2 (R02466, EC 4.1.1.15). Catalysed by glutamate decarboxylase: gad.

Compounds on the reference map, across all species
Pyruvate; Acetyl-CoA; L-Glutamate; 2-Oxoglutarate; Acetate; L-Alanine; Acetaldehyde; Sulfite; L-Cysteine; Acetyl phosphate; Taurine; L-Cysteate; Hypotaurine; Sulfoacetaldehyde; 3-Sulfino-L-alanine; Cysteamine; Taurocyamine; N-Phosphotaurocyamine; Taurocholate; 2-Hydroxyethanesulfonate; 5-L-Glutamyl-taurine; Aminoacetaldehyde; Sulfoacetate; Sulfoacetyl-CoA

Modules complete in this genome
- Phosphate acetyltransferase-acetate kinase pathway, acetyl-CoA => acetate (M00579)

Related pathways
- Cysteine and methionine metabolism; Cyanoamino acid metabolism; Glutathione metabolism; Pyruvate metabolism; Sulfur metabolism
